One subsystem of blankName (saracardoso/Metabolic_Models), a genome-scale metabolic model of Homo sapiens: 122 reactions and 98 genes.

reaction | equation | compartment | EC | gene rule | PMID
MAR06992 | benzo[a]pyrene + H+ + NADPH + O2 → benzo[a]pyrene-9,10-oxide + H2O + NADP+ | cytosol | 1.14.14.1 | CYP3A43 or CYP3A5 or CYP2C18 or CYP1B1 or CYP2C9 or CYP2C8 or CYP1A1 or CYP3A4 or CYP3A7 or CYP2C19 or CYP3A7-CYP3A51P | - Closed in the default model.
MAR06997 | benzo[a]pyrene-9,10-oxide → 9-hydroxybenzo[a]pyrene | cytosol | - | - | - Closed in the default model.
MAR07000 | 9-hydroxybenzo[a]pyrene + H+ + NADPH + O2 → 9-hydroxybenzo[a]pyrene-4,5-oxide + H2O + NADP+ | cytosol | 1.14.14.1 | CYP3A43 or CYP3A5 or CYP2C18 or CYP1B1 or CYP2C9 or CYP2C8 or CYP1A1 or CYP3A4 or CYP3A7 or CYP2C19 or CYP3A7-CYP3A51P | - Closed in the default model.
MAR06993 | benzo[a]pyrene + H+ + NADPH + O2 → benzo[a]pyrene-7,8-oxide + H2O + NADP+ | cytosol | 1.14.14.1 | CYP3A43 or CYP3A5 or CYP2C18 or CYP1B1 or CYP2C9 or CYP2C8 or CYP1A1 or CYP3A4 or CYP3A7 or CYP2C19 or CYP3A7-CYP3A51P | - Closed in the default model.
MAR06996 | benzo[a]pyrene-7,8-oxide + H2O → benzo[a]pyrene-7,8-diol | cytosol | 3.3.2.9 | EPHX1 | - Closed in the default model.
MAR06998 | benzo[a]pyrene-7,8-diol + GSH + H+ → 7,8-dihydro-7-hydroxy-8-S-glutathionyl-benzo[a]pyrene + H2O | cytosol | 2.5.1.18 | MGST1 or GSTO2 or GSTP1 or MGST2 or GSTT2 or GSTM1 or GSTM5 or GSTM3 or MGST3 or GSTO1 or GSTM4 or GSTA4 or GSTA3 or GSTA5 or GSTK1 or GSTM2 or GSTA1 or GSTA2 | - Closed in the default model.
MAR06999 | benzo[a]pyrene-7,8-diol + H+ + NADPH + O2 → benzo[a]pyrene-7,8-dihydrodiol-9,10-oxide + H2O + NADP+ | cytosol | 1.14.14.1 | CYP3A43 or CYP3A5 or CYP2C18 or CYP1B1 or CYP2C9 or CYP2C8 or CYP1A1 or CYP3A4 or CYP3A7 or CYP2C19 or CYP3A7-CYP3A51P | - Closed in the default model.
MAR06994 | benzo[a]pyrene + H+ + NADPH + O2 → benzo[a]pyrene-4,5-oxide + H2O + NADP+ | cytosol | 1.14.14.1 | CYP3A43 or CYP3A5 or CYP2C18 or CYP1B1 or CYP2C9 or CYP2C8 or CYP1A1 or CYP3A4 or CYP3A7 or CYP2C19 or CYP3A7-CYP3A51P | - Closed in the default model.
MAR06995 | 4,5-dihydro-4-hydroxy-5-S-glutathionyl-benzo[a]pyrene → benzo[a]pyrene-4,5-oxide + GSH + H+ | cytosol | 2.5.1.18 | MGST1 or GSTO2 or GSTP1 or MGST2 or GSTT2 or GSTM1 or GSTM5 or GSTM3 or MGST3 or GSTO1 or GSTM4 or GSTA4 or GSTA3 or GSTA5 or GSTK1 or GSTM2 or GSTA1 or GSTA2 | - Closed in the default model.
MAR07003 | (1R,2S)-naphthalene 1,2-oxide + GSH → (1R)-hydroxy-(2R)-glutathionyl-1,2-dihydronaphthalene + H+ | cytosol | 2.5.1.18 | MGST1 or GSTO2 or GSTP1 or MGST2 or GSTT2 or GSTM1 or GSTM5 or GSTM3 or MGST3 or GSTO1 or GSTM4 or GSTA4 or GSTA3 or GSTA5 or GSTK1 or GSTM2 or GSTA1 or GSTA2 | - Closed in the default model.
MAR07013 | (1S,2R)-naphthalene 1,2-oxide + GSH → (1S)-hydroxy-(2S)-glutathionyl-1,2-dihydronaphthalene + H+ | cytosol | 2.5.1.18 | MGST1 or GSTO2 or GSTP1 or MGST2 or GSTT2 or GSTM1 or GSTM5 or GSTM3 or MGST3 or GSTO1 or GSTM4 or GSTA4 or GSTA3 or GSTA5 or GSTK1 or GSTM2 or GSTA1 or GSTA2 | - Closed in the default model.
MAR07022 | aflatoxin B1-exo-8,9-epoxide + GSH + H+ → aflatoxin B1-exo-8,9-epoxide-GSH | cytosol | 2.5.1.18 | MGST1 or GSTO2 or GSTP1 or MGST2 or GSTT2 or GSTM1 or GSTM5 or GSTM3 or MGST3 or GSTO1 or GSTM4 or GSTA4 or GSTA3 or GSTA5 or GSTK1 or GSTM2 or GSTA1 or GSTA2 | - Closed in the default model.
MAR07029 | GSH + trichloroethene → hydrochloride + S-(1,2-dichlorovinyl)glutathione | cytosol | 2.5.1.18 | MGST1 or GSTO2 or GSTP1 or MGST2 or GSTT2 or GSTM1 or GSTM5 or GSTM3 or MGST3 or GSTO1 or GSTM4 or GSTA4 or GSTA3 or GSTA5 or GSTK1 or GSTM2 or GSTA1 or GSTA2 | - Closed in the default model.
MAR07041 | bromobenzene-3,4-oxide + GSH + H+ → 3,4-dihydro-3-hydroxy-4-S-glutathionyl bromobenzene | cytosol | 2.5.1.18 | MGST1 or GSTO2 or GSTP1 or MGST2 or GSTT2 or GSTM1 or GSTM5 or GSTM3 or MGST3 or GSTO1 or GSTM4 or GSTA4 or GSTA3 or GSTA5 or GSTK1 or GSTM2 or GSTA1 or GSTA2 | - Closed in the default model.
MAR07050 | bromobenzene-2,3-oxide + GSH + H+ → 2,3-dihydro-2-S-glutathionyl-3-hydroxy bromobenzene | cytosol | 2.5.1.18 | MGST1 or GSTO2 or GSTP1 or MGST2 or GSTT2 or GSTM1 or GSTM5 or GSTM3 or MGST3 or GSTO1 or GSTM4 or GSTA4 or GSTA3 or GSTA5 or GSTK1 or GSTM2 or GSTA1 or GSTA2 | - Closed in the default model.
MAR07079 | 1-nitronaphthalene-5,6-oxide + GSH + H+ → 1-nitro-5-hydroxy-6-glutathionyl-5,6-dihydronaphthalene | cytosol | 2.5.1.18 | MGST1 or GSTO2 or GSTP1 or MGST2 or GSTT2 or GSTM1 or GSTM5 or GSTM3 or MGST3 or GSTO1 or GSTM4 or GSTA4 or GSTA3 or GSTA5 or GSTK1 or GSTM2 or GSTA1 or GSTA2 | - Closed in the default model.
MAR07080 | 1-nitronaphthalene-5,6-oxide + GSH + H+ → 1-nitro-5-glutathionyl-6-hydroxy-5,6-dihydronaphthalene | cytosol | 2.5.1.18 | MGST1 or GSTO2 or GSTP1 or MGST2 or GSTT2 or GSTM1 or GSTM5 or GSTM3 or MGST3 or GSTO1 or GSTM4 or GSTA4 or GSTA3 or GSTA5 or GSTK1 or GSTM2 or GSTA1 or GSTA2 | - Closed in the default model.
MAR07083 | 1-nitronaphthalene-7,8-oxide + GSH + H+ → 1-nitro-7-hydroxy-8-glutathionyl-7,8-dihydronaphthalene | cytosol | 2.5.1.18 | MGST1 or GSTO2 or GSTP1 or MGST2 or GSTT2 or GSTM1 or GSTM5 or GSTM3 or MGST3 or GSTO1 or GSTM4 or GSTA4 or GSTA3 or GSTA5 or GSTK1 or GSTM2 or GSTA1 or GSTA2 | - Closed in the default model.
MAR07084 | 1-nitronaphthalene-7,8-oxide + GSH + H+ → 1-nitro-7-glutathionyl-8-hydroxy-7,8-dihydronaphthalene | cytosol | 2.5.1.18 | MGST1 or GSTO2 or GSTP1 or MGST2 or GSTT2 or GSTM1 or GSTM5 or GSTM3 or MGST3 or GSTO1 or GSTM4 or GSTA4 or GSTA3 or GSTA5 or GSTK1 or GSTM2 or GSTA1 or GSTA2 | - Closed in the default model.
MAR07089 | 2,2-dichloroacetaldehyde + GSH + H+ → S-(2,2-dichloro-1-hydroxy)ethyl glutathione | cytosol | 2.5.1.18 | MGST1 or GSTO2 or GSTP1 or MGST2 or GSTT2 or GSTM1 or GSTM5 or GSTM3 or MGST3 or GSTO1 or GSTM4 or GSTA4 or GSTA3 or GSTA5 or GSTK1 or GSTM2 or GSTA1 or GSTA2 | - Closed in the default model.
MAR07100 | 2-bromoacetaldehyde + GSH → 2 H+ + hydrobromic acid + S-(formylmethyl)glutathione | cytosol | 2.5.1.18 | MGST1 or GSTO2 or GSTP1 or MGST2 or GSTT2 or GSTM1 or GSTM5 or GSTM3 or MGST3 or GSTO1 or GSTM4 or GSTA4 or GSTA3 or GSTA5 or GSTK1 or GSTM2 or GSTA1 or GSTA2 | - Closed in the default model.
MAR07106 | 3 H+ + S-(formylmethyl)glutathione → S-(2-hydroxyethyl)glutathione | cytosol | - | - | - Closed in the default model.
MAR07103 | 1,2-dibromoethane + GSH → glutathione episulfonium ion + 2 H+ + 2 hydrobromic acid | cytosol | - | MGST1 or GSTO2 or GSTP1 or MGST2 or GSTT2 or GSTT2B or GSTM1 or GSTM5 or GSTM3 or MGST3 or GSTO1 or GSTM4 or GSTA4 or GSTA3 or GSTA5 or GSTK1 or GSTM2 or GSTA1 or GSTA2 | - Closed in the default model.
MAR07104 | glutathione episulfonium ion + H2O → S-(2-hydroxyethyl)glutathione | cytosol | - | - | - Closed in the default model.
MAR07001 | H+ + NADPH + naphthalene + O2 → (1R,2S)-naphthalene 1,2-oxide + H2O + NADP+ | cytosol | 1.14.14.1 | CYP3A43 or CYP3A5 or CYP2C18 or CYP1B1 or CYP2C9 or CYP2C8 or CYP1A1 or CYP3A4 or CYP3A7 or CYP2C19 or CYP3A7-CYP3A51P | - Closed in the default model.
MAR07004 | (1R,2S)-naphthalene 1,2-oxide + H2O → 1,2-dihydronaphthalene-1,2-diol | cytosol | 3.3.2.9 | EPHX1 | - Closed in the default model.
MAR07005 | 1,2-dihydronaphthalene-1,2-diol + NADP+ → H+ + NADPH + naphthalene-1,2-diol | cytosol | 1.3.1.20 | DHDH or AKR1C2 or AKR1C1 or AKR1C3 or AKR1C4 | - Closed in the default model.
MAR07006 | naphthalene-1,2-diol → 1,2-naphthoquinone + 2 H+ | cytosol | - | - | - Closed in the default model.
MAR07007 | 1,2-dihydronaphthalene-1,2-diol + H+ + NADPH + O2 → 1,2-dihydroxy-3,4-epoxy-1,2,3,4-tetrahydronaphthalene + H2O + NADP+ | cytosol | - | - | - Closed in the default model.
MAR07008 | (1R,2S)-naphthalene 1,2-oxide → 1-naphthol | cytosol | - | - | - Closed in the default model.
MAR07009 | 1-naphthol + H+ + NADPH + O2 → 1,4-dihydroxynaphthalene + H2O + NADP+ | cytosol | - | - | - Closed in the default model.
MAR07010 | 1,4-dihydroxynaphthalene → 1,4-naphthoquinone + 2 H+ | cytosol | - | - | - Closed in the default model.
MAR07011 | (1R,2S)-naphthalene 1,2-oxide → 2-naphthol | cytosol | - | - | - Closed in the default model.
MAR07012 | 2-naphthol + H+ + NADPH + O2 → H2O + NADP+ + naphthalene-1,2-diol | cytosol | - | - | - Closed in the default model.
MAR07002 | H+ + NADPH + naphthalene + O2 → (1S,2R)-naphthalene 1,2-oxide + H2O + NADP+ | cytosol | 1.14.14.1 | CYP3A43 or CYP3A5 or CYP2C18 or CYP1B1 or CYP2C9 or CYP2C8 or CYP1A1 or CYP3A4 or CYP3A7 or CYP2C19 or CYP3A7-CYP3A51P | - Closed in the default model.
MAR07014 | (1S,2R)-naphthalene 1,2-oxide + H2O → 1,2-dihydronaphthalene-1,2-diol | cytosol | 3.3.2.9 | EPHX1 | - Closed in the default model.
MAR07015 | (1S,2R)-naphthalene 1,2-oxide → 1-naphthol | cytosol | - | - | - Closed in the default model.
MAR07016 | (1S,2R)-naphthalene 1,2-oxide → 2-naphthol | cytosol | - | - | - Closed in the default model.
MAR07017 | aflatoxin B1 + H+ + NADPH + O2 → aflatoxin Q1 + H2O + NADP+ | cytosol | 1.14.14.1 | CYP3A43 or CYP3A5 or CYP2C18 or CYP1B1 or CYP2C9 or CYP2C8 or CYP1A1 or CYP3A4 or CYP3A7 or CYP2C19 | - Closed in the default model.
MAR07018 | aflatoxin B1 + H+ + NADPH + O2 → aflatoxin M1 + H2O + NADP+ | cytosol | 1.14.14.1 | CYP1A2 | - Closed in the default model.
MAR07019 | aflatoxin M1 + H+ + NADPH + O2 → aflatoxin M1-8,9-epoxide + H2O + NADP+ | cytosol | 1.14.14.1 | CYP3A43 or CYP3A5 or CYP2C18 or CYP1B1 or CYP2C9 or CYP2C8 or CYP1A1 or CYP3A4 or CYP3A7 or CYP2C19 | - Closed in the default model.
MAR07020 | aflatoxin B1 + H+ + NADPH + O2 → aflatoxin B1-endo-8,9-epoxide + H2O + NADP+ | cytosol | 1.14.14.1 | CYP1A2 | - Closed in the default model.
MAR07021 | aflatoxin B1 + H+ + NADPH + O2 → aflatoxin B1-exo-8,9-epoxide + H2O + NADP+ | cytosol | 1.14.14.1 | CYP3A43 or CYP3A5 or CYP2C18 or CYP1B1 or CYP2C9 or CYP2C8 or CYP1A1 or CYP3A4 or CYP3A7 or CYP2C19 or CYP3A7-CYP3A51P | - Closed in the default model.
MAR07023 | aflatoxin B1-exo-8,9-epoxide + H2O → aflatoxin B1 diol | cytosol | 3.3.2.9 | EPHX1 | - Closed in the default model.
MAR07024 | aflatoxin B1 diol → aflatoxin B1 dialdehyde + H+ | cytosol | - | - | - Closed in the default model.
MAR07025 | aflatoxin B1 dialdehyde + 2 H+ → 1,2,3,4-tetrahydro-alpha,7-dihydroxy-beta-(hydroxymethyl)-9-methoxy-3,4-dioxocyclopenta[c][1]benzopyran-6-propanal | cytosol | 1.1.1.11 | AKR7A2 or AKR7A3 | - Closed in the default model.
MAR07026 | 1,2,3,4-tetrahydro-alpha,7-dihydroxy-beta-(hydroxymethyl)-9-methoxy-3,4-dioxocyclopenta[c][1]benzopyran-6-propanal + 3 H+ → 6-[2,3-dihydroxy-1-(hydroxymethyl)propyl]-1,2-dihydro-7-hydroxy-9-methoxy-cyclopenta[c][1]benzopyran-3,4-dione | cytosol | 1.1.1.11 | AKR7A2 or AKR7A3 | - Closed in the default model.
MAR07027 | aflatoxin B1 dialdehyde + 2 H+ → alpha-(1,2-dihydroxyethyl)-1,2,3,4-tetrahydro-7-hydroxy-9-methoxy-3,4-dioxocyclopenta[c][1]benzopyran-6-acetaldehyde | cytosol | 1.1.1.11 | AKR7A2 or AKR7A3 | - Closed in the default model.
MAR07028 | alpha-(1,2-dihydroxyethyl)-1,2,3,4-tetrahydro-7-hydroxy-9-methoxy-3,4-dioxocyclopenta[c][1]benzopyran-6-acetaldehyde + 3 H+ → 6-[2,3-dihydroxy-1-(hydroxymethyl)propyl]-1,2-dihydro-7-hydroxy-9-methoxy-cyclopenta[c][1]benzopyran-3,4-dione | cytosol | 1.1.1.11 | AKR7A2 or AKR7A3 | - Closed in the default model.
MAR07030 | H+ + NADPH + O2 + trichloroethene → H2O + NADP+ + TAG epoxide | cytosol | 1.14.14.1 | CYP3A43 or CYP3A5 or CYP2C18 or CYP1B1 or CYP2C9 or CYP2C8 or CYP1A1 or CYP3A4 or CYP3A7 or CYP2C19 or CYP3A7-CYP3A51P | - Closed in the default model.
MAR07031 | TAG epoxide → dichloroacetyl chloride | cytosol | - | - | - Closed in the default model.
MAR07032 | dichloroacetyl chloride + 2 NADPH + O2 → chloride + dichloroacetate + H2O + 2 NADP+ | cytosol | - | - | - Closed in the default model.
MAR07033 | H+ + NADPH + O2 + trichloroethene → chloral + H2O + NADP+ | cytosol | 1.14.14.1 | CYP3A43 or CYP3A5 or CYP2C18 or CYP1B1 or CYP2C9 or CYP2C8 or CYP1A1 or CYP3A4 or CYP3A7 or CYP2C19 or CYP3A7-CYP3A51P | - Closed in the default model.
MAR07034 | chloral + H2O → chloral hydrate | cytosol | - | - | - Closed in the default model.
MAR07035 | chloral hydrate + NAD+ → 2 H+ + NADH + trichloroacetate | cytosol | 1.2.1.5 | ALDH3B1 or ALDH3A1 or ALDH3B2 or ALDH1A3 | - Closed in the default model.
MAR07037 | NADPH + trichloroacetate → chloride + dichloroacetate + NADP+ | cytosol | - | - | - Closed in the default model.
MAR07038 | chloral hydrate + H+ + NADH → H2O + NAD+ + trichloroethanol | cytosol | 1.1.1.1 | ADHFE1 or ADH6 or ADH1A or ADH7 or ADH1B or ADH5 or ADH4 or ADH1C | - Closed in the default model.
MAR07036 | H+ + 2 NADPH + 2 O2 + trichloroethanol → 3 H2O + 2 NADP+ + trichloroacetate | cytosol | 1.14.14.1 | CYP3A43 or CYP3A5 or CYP2C18 or CYP1B1 or CYP2C9 or CYP2C8 or CYP1A1 or CYP3A4 or CYP3A7 or CYP2C19 or CYP3A7-CYP3A51P | - Closed in the default model.
MAR07039 | trichloroethanol + UDP-glucuronate → H+ + trichloroethanol glucuronide + UDP | cytosol | 2.4.1.17 | UGT2B10 or UGT2A3 or UGT2B28 or UGT3A1 or UGT2B4 or UGT1A6 or UGT3A2 or UGT2B7 or UGT2A1 or UGT2B15 or UGT2B17 or UGT2B11 or UGT1A5 or UGT1A9 or UGT1A1 or UGT1A8 or UGT1A10 or UGT1A3 or UGT1A7 or UGT1A4 | - Closed in the default model.
MAR07040 | bromobenzene + H+ + NADPH + O2 → bromobenzene-3,4-oxide + H2O + NADP+ | cytosol | 1.14.14.1 | CYP3A43 or CYP3A5 or CYP2C18 or CYP1B1 or CYP2C9 or CYP2C8 or CYP1A1 or CYP3A4 or CYP3A7 or CYP2C19 or CYP3A7-CYP3A51P | - Closed in the default model.
MAR07042 | bromobenzene-3,4-oxide + H2O → bromobenzene-3,4-dihydrodiol | cytosol | 3.3.2.9 | EPHX1 | - Closed in the default model.
MAR07047 | bromobenzene-3,4-dihydrodiol → 4-bromocatechol + 2 H+ | cytosol | - | - | - Closed in the default model.
MAR07046 | 4-bromocatechol → 4-bromo-3,5-cyclohexadiene-1,2-dione + 2 H+ | cytosol | - | - | - Closed in the default model.
MAR07043 | bromobenzene-3,4-oxide → 4-bromophenol | cytosol | - | - | - Closed in the default model.
MAR07044 | 4-bromophenol + H+ + NADPH + O2 → 4-bromophenol-2,3-epoxide + H2O + NADP+ | cytosol | 1.14.14.1 | CYP2E1 | - Closed in the default model.
MAR07045 | 4-bromophenol-2,3-epoxide → 4-bromocatechol | cytosol | - | - | - Closed in the default model.
MAR07048 | bromobenzene + H+ + NADPH + O2 → bromobenzene-2,3-oxide + H2O + NADP+ | cytosol | 1.14.14.1 | CYP3A43 or CYP3A5 or CYP2C18 or CYP1B1 or CYP2C9 or CYP2C8 or CYP1A1 or CYP3A4 or CYP3A7 or CYP2C19 or CYP3A7-CYP3A51P | - Closed in the default model.
MAR07049 | 2-bromophenol → bromobenzene-2,3-oxide | cytosol | - | - | - Closed in the default model.
MAR07052 | 7,12-dimethylbenz[a]anthracene + H+ + NADPH + O2 → 1a,11b-dihydro-4,9-dimethylbenz[a]anthra[3,4-b]oxirene + H2O + NADP+ | cytosol | 1.14.14.1 | CYP1B1 | - Closed in the default model.
MAR07055 | 1a,11b-dihydro-4,9-dimethylbenz[a]anthra[3,4-b]oxirene + H2O → trans-3,4-dihydro-3,4-dihydroxy-7,12-dimethylbenz[a]anthracene | cytosol | 3.3.2.9 | EPHX1 | - Closed in the default model.
MAR07056 | H+ + NADPH + O2 + trans-3,4-dihydro-3,4-dihydroxy-7,12-dimethylbenz[a]anthracene → (1aalpha,2beta,3alpha,11calpha)-1a,2,3,11c-tetrahydro-6,11-dimethylbenzo[6,7]phenanthro[3,4-b]oxirene-2,3-diol + H2O + NADP+ | cytosol | 1.14.14.1 | CYP3A43 or CYP3A5 or CYP2C18 or CYP1B1 or CYP2C9 or CYP2C8 or CYP1A1 or CYP3A4 or CYP3A7 or CYP2C19 or CYP3A7-CYP3A51P | - Closed in the default model.
MAR07053 | 7,12-dimethylbenz[a]anthracene + H+ + NADPH + O2 → 7-hydroxymethyl-12-methylbenz[a]anthracene + H2O + NADP+ | cytosol | 1.14.14.1 | CYP3A43 or CYP3A5 or CYP2C18 or CYP1B1 or CYP2C9 or CYP2C8 or CYP1A1 or CYP3A4 or CYP3A7 or CYP2C19 | - Closed in the default model.
MAR07057 | 7-hydroxymethyl-12-methylbenz[a]anthracene + PAPS → 7-hydroxymethyl-12-methylbenz[a]anthracene sulfate + PAP | cytosol | 2.8.2.14 | SULT2A1 | - Closed in the default model.
MAR07054 | 7,12-dimethylbenz[a]anthracene + H+ + NADPH + O2 → 7,12-dimethylbenz[a]anthracene 5,6-oxide + H2O + NADP+ | cytosol | 1.14.14.1 | CYP3A43 or CYP3A5 or CYP2C18 or CYP1B1 or CYP2C9 or CYP2C8 or CYP1A1 or CYP3A4 or CYP3A7 or CYP2C19 or CYP3A7-CYP3A51P | - Closed in the default model.
MAR07058 | 7,12-dimethylbenz[a]anthracene 5,6-oxide + H2O → trans-5,6-dihydro-5,6-dihydroxy-7,12-dimethylbenz[a]anthracene | cytosol | 3.3.2.9 | EPHX1 | - Closed in the default model.
MAR07059 | 4-(n-nitrosomethylamino)-1-(3-pyridyl)-1-butanone + H+ + NADPH → 4-(methylnitrosamino)-1-(3-pyridyl)-1-butanol + NADP+ | cytosol | 1.1.1.146, 1.1.1.184, 1.3.1.20 | DHDH or HSD11B1 or AKR1C2 or CBR1 or CBR3 or AKR1C1 or AKR1C3 or AKR1C4 | - Closed in the default model.
MAR07063 | 4-(methylnitrosamino)-1-(3-pyridyl)-1-butanol + H+ + NADPH + O2 → 1-(methylnitrosoamino)-4-(3-pyridinyl)-1,4-butanediol + H2O + NADP+ | cytosol | - | CYP2A13 | - Closed in the default model.
MAR07073 | 1-(methylnitrosoamino)-4-(3-pyridinyl)-1,4-butanediol → 5-(3-pyridyl)-2-hydroxytetrahydrofuran + N-nitrosomethanamine | cytosol | - | - | - Closed in the default model.
MAR07074 | 5-(3-pyridyl)-2-hydroxytetrahydrofuran + NADPH + O2 → gamma-hydroxy-3-pyridinebutanoate + H2O + NADP+ | cytosol | - | - | - Closed in the default model.
MAR07064 | 4-(methylnitrosamino)-1-(3-pyridyl)-1-butanol + H+ + NADPH + O2 → alpha-[3-[(hydroxymethyl)nitrosoamino]propyl]-3-pyridinemethanol + H2O + NADP+ | cytosol | - | CYP2A13 | - Closed in the default model.
MAR07077 | alpha-[3-[(hydroxymethyl)nitrosoamino]propyl]-3-pyridinemethanol → alpha-[3-(nitrosoamino)propyl]-3-pyridinemethanol + formaldehyde | cytosol | - | - | - Closed in the default model.
MAR07075 | alpha-[3-(nitrosoamino)propyl]-3-pyridinemethanol → 1-(3-pyridinyl)-1,4-butanediol + nitrogen | cytosol | - | - | - Closed in the default model.
MAR07076 | 1-(3-pyridinyl)-1,4-butanediol + NADPH + O2 → gamma-hydroxy-3-pyridinebutanoate + 2 H+ + H2O + NADP+ | cytosol | - | - | - Closed in the default model.
MAR07065 | 4-(methylnitrosamino)-1-(3-pyridyl)-1-butanol + UDP-glucuronate → 4-(methylnitrosamino)-1-(3-pyridyl)-1-butanol glucuronide + UDP | cytosol | 2.4.1.17 | UGT2B10 or UGT2A3 or UGT2B28 or UGT3A1 or UGT2B4 or UGT1A6 or UGT3A2 or UGT2B7 or UGT2A1 or UGT2B15 or UGT2B17 or UGT2B11 or UGT1A5 or UGT1A9 or UGT1A1 or UGT1A8 or UGT1A10 or UGT1A3 or UGT1A7 or UGT1A4 | - Closed in the default model.
MAR07066 | 4-(methylnitrosamino)-1-(3-pyridyl)-1-butanol + UDP-glucuronate → NNAL-N-glucuronide + UDP | cytosol | 2.4.1.17 | UGT2B10 or UGT2A3 or UGT2B28 or UGT3A1 or UGT2B4 or UGT1A6 or UGT3A2 or UGT2B7 or UGT2A1 or UGT2B15 or UGT2B17 or UGT2B11 or UGT1A5 or UGT1A9 or UGT1A1 or UGT1A8 or UGT1A10 or UGT1A3 or UGT1A7 or UGT1A4 | - Closed in the default model.
MAR07067 | 4-(methylnitrosamino)-1-(3-pyridyl)-1-butanol + H+ + NADPH + O2 → 4-(methylnitrosamino)-1-(3-pyridyl-N-oxide)-1-butanol + H2O + NADP+ | cytosol | - | - | - Closed in the default model.
MAR07060 | 4-(n-nitrosomethylamino)-1-(3-pyridyl)-1-butanone + H+ + NADPH + O2 → 4-[(hydroxymethyl)nitrosoamino]-1-(3-pyridinyl)-1-butanone + H2O + NADP+ | cytosol | 1.14.14.1 | CYP3A43 or CYP3A5 or CYP2C18 or CYP1B1 or CYP2C9 or CYP2C8 or CYP1A1 or CYP3A4 or CYP3A7 or CYP2C19 or CYP3A7-CYP3A51P | - Closed in the default model.
MAR07068 | 4-[(hydroxymethyl)nitrosoamino]-1-(3-pyridinyl)-1-butanone → 4-(nitrosoamino)-1-(3-pyridinyl)-1-butanone + formaldehyde | cytosol | - | - | - Closed in the default model.
MAR07069 | 4-(nitrosoamino)-1-(3-pyridinyl)-1-butanone → 4-hydroxy-1-(3-pyridinyl)-1-butanone + nitrogen | cytosol | - | - | - Closed in the default model.
MAR07070 | 4-hydroxy-1-(3-pyridinyl)-1-butanone + NADPH + O2 → 3-succinoylpyridine + H+ + H2O + NADP+ | cytosol | - | - | - Closed in the default model.
MAR07061 | 4-(n-nitrosomethylamino)-1-(3-pyridyl)-1-butanone + H+ + NADPH + O2 → 4-hydroxy-4-(methylnitrosoamino)-1-(3-pyridinyl)-1-butanone + H2O + NADP+ | cytosol | 1.14.14.1 | CYP2D6 or CYP2E1 or CYP2A13 or CYP2A7 or CYP2A6 | - Closed in the default model.
MAR07071 | 4-hydroxy-4-(methylnitrosoamino)-1-(3-pyridinyl)-1-butanone → 4-oxo-1-(3-pyridyl)-1-butanone + N-nitrosomethanamine | cytosol | - | - | - Closed in the default model.
MAR07072 | 4-oxo-1-(3-pyridyl)-1-butanone + H+ + NADPH + O2 → 3-succinoylpyridine + H2O + NADP+ | cytosol | - | - | - Closed in the default model.
MAR07062 | 4-(n-nitrosomethylamino)-1-(3-pyridyl)-1-butanone + H+ + NADPH + O2 → 4-(methylnitrosamino)-1-(1-oxido-3-pyridinyl)-1-butanone + H2O + NADP+ | cytosol | - | - | - Closed in the default model.
MAR07078 | 1-nitronaphthalene + 2 H+ + NADPH + O2 → 1-nitronaphthalene-5,6-oxide + H2O + NADP+ | cytosol | 1.14.14.1 | CYP3A43 or CYP3A5 or CYP2C18 or CYP1B1 or CYP2C9 or CYP2C8 or CYP1A1 or CYP3A4 or CYP3A7 or CYP2C19 or CYP3A7-CYP3A51P | - Closed in the default model.
MAR07081 | 1-nitronaphthalene-5,6-oxide + H2O → 1-nitro-5,6-dihydroxy-dihydronaphthalene | cytosol | 3.3.2.9 | EPHX1 | - Closed in the default model.
MAR07082 | 1-nitronaphthalene + 2 H+ + NADPH + O2 → 1-nitronaphthalene-7,8-oxide + H2O + NADP+ | cytosol | 1.14.14.1 | CYP3A43 or CYP3A5 or CYP2C18 or CYP1B1 or CYP2C9 or CYP2C8 or CYP1A1 or CYP3A4 or CYP3A7 or CYP2C19 or CYP3A7-CYP3A51P | - Closed in the default model.
MAR07085 | 1-nitronaphthalene + 3 H+ → 1-nitrosonaphthalene + H2O | cytosol | - | - | - Closed in the default model.
MAR07086 | 1-nitrosonaphthalene + 2 H+ → N-hydroxy-1-aminonaphthalene | cytosol | - | - | - Closed in the default model.
MAR07087 | 2 H+ + N-hydroxy-1-aminonaphthalene → 1-naphthylamine + H2O | cytosol | - | - | - Closed in the default model.
MAR07088 | 1,1-dichloroethylene + H+ + NADPH + O2 → 2,2-dichloroacetaldehyde + H2O + NADP+ | cytosol | 1.14.14.1 | CYP3A43 or CYP3A5 or CYP2C18 or CYP1B1 or CYP2C9 or CYP2C8 or CYP1A1 or CYP3A4 or CYP3A7 or CYP2C19 or CYP3A7-CYP3A51P | - Closed in the default model.
MAR07090 | 2,2-dichloroacetaldehyde + H2O → 2,2-dichloro-1,1-ethanediol | cytosol | - | - | - Closed in the default model.
MAR07099 | 1,2-dibromoethane + NADPH + O2 → 2-bromoacetaldehyde + H2O + hydrobromic acid + NADP+ | cytosol | 1.14.14.1 | CYP2E1 | - Closed in the default model.
MAR07688 | PAPS + PNP → 4-nitrophenyl-sulfate + H+ + PAP | cytosol | 2.8.2.1 | SULT1A1 or SULT1A2 or SULT1A4 or SULT1A3 | - Closed in the default model.
MAR08032 | debrisoquin + H+ + NADPH + O2 → 4-hydroxy-debrisoquine + H2O + NADP+ | cytosol | 1.14.13.- | CYP2C9 or CYP2C19 | -
MAR08034 | H+ + NADPH + O2 + PNP → 4-nitrocatechol + H2O + NADP+ | cytosol | 1.14.13.- | CYP2E1 | - Closed in the default model.
MAR08036 | H+ + lauric acid + NADPH + O2 → 12-hydroxydodecanoic acid + H2O + NADP+ | cytosol | 1.14.15.3 | CYP4A22 or CYP4A11 | - Closed in the default model.
MAR08037 | H+ + myristic acid + NADPH + O2 → 14-hydroxytetradecanoic acid + H2O + NADP+ | cytosol | 1.14.15.3 | CYP4A22 or CYP4A11 | - Closed in the default model.
MAR08038 | H+ + NADPH + O2 + palmitate → 16-hydroxyhexadecanoic acid + H2O + NADP+ | cytosol | 1.14.15.3 | CYP4A22 or CYP4A11 | - Closed in the default model.
MAR08040 | coumarin + H+ + NADPH + O2 → H2O + NADP+ + umbelliferone | cytosol | 1.14.14.1 | CYP2A13 or CYP2A7 or CYP2A6 | - Closed in the default model.
MAR08043 | antipyrine + H+ + NADPH + 0.5 O2 → edaravone + methanol + NADP+ | cytosol | 1.14.14.1 | CYP2C18 | -
MAR08046 | H+ + NADPH + O2 + omeprazole → 5-hydroxy-omeprazole + H2O + NADP+ | cytosol | 1.14.13.- | CYP2C19 | -
MAR08049 | H+ + NADPH + O2 + paclitaxel → 6-hydroxypaclitaxel + H2O + NADP+ | cytosol | 1.14.14.1 | CYP2C8 | - Closed in the default model.
MAR08052 | H+ + NADPH + O2 + tolbutamide → 4-hydroxy-tolbutamide + H2O + NADP+ | cytosol | 1.14.13.- | CYP2C9 | - Closed in the default model.
MAR08055 | H+ + NADPH + nifedipine + O2 → H2O + hydroxy-nifedipine + NADP+ | cytosol | 1.14.13.32 | CYP3A4 | - Closed in the default model.
MAR08059 | ebastine + H+ + NADPH + O2 → H2O + hydroxylated-ebastine + NADP+ | endoplasmic reticulum | 1.14.14.1 | CYP4F12 | - Closed in the default model.
MAR08596 | H+ + limonene + NADPH + O2 → (-)-trans-carveol + H2O + NADP+ | cytosol | 1.14.13.80 | CYP2C9 or CYP2C19 | -
MAR08598 | H+ + limonene + NADPH + O2 → H2O + NADP+ + perillyl alcohol | cytosol | - | CYP2C9 or CYP2C19 | - Closed in the default model.
MAR08601 | (+)-alpha-pinene + H+ + NADPH + O2 → alpha-pinene-oxide + H2O + NADP+ | cytosol | - | CYP2C9 or CYP2C19 | - Closed in the default model.
MAR09569 | 4-nitrophenyl-phosphate + H2O → Pi + PNP | extracellular | 3.1.3.1, 3.1.3.2, 3.1.3.41 | ALDH3B1 or ACP3 or ACP5 or ACP2 or ACP4 or ACP1 or PXYLP1 or ALPL or ACP6 or ALPP or ALPG or ALPI or ALDH1A3 | 11797369, 1730777, 388794 Closed in the default model.
Boundary reactions, extracellular, closed by default: lovastatin-hydroxyacid form; pitavastatin-M13.

Genes: CYP3A43, CYP3A5, CYP2C18, CYP1B1, CYP2C9, CYP2C8, CYP1A1, CYP3A4, CYP3A7, CYP2C19, CYP3A7-CYP3A51P, MGST1, GSTO2, GSTP1, MGST2, GSTT2, GSTM1, GSTM5, GSTM3, MGST3, GSTO1, GSTM4, GSTA4, GSTA3, GSTA5, GSTK1, GSTM2, GSTA1, GSTA2, EPHX1, DHDH, AKR1C2, AKR1C1, AKR1C3, AKR1C4, CYP1A2, AKR7A2, AKR7A3, ALDH3B1, ALDH3A1, ALDH3B2, ALDH1A3, ADHFE1, ADH6, ADH1A, ADH7, ADH1B, ADH5, ADH4, ADH1C, UGT2B10, UGT2A3, UGT2B28, UGT3A1, UGT2B4, UGT1A6, UGT3A2, UGT2B7, UGT2A1, UGT2B15, UGT2B17, UGT2B11, UGT1A5, UGT1A9, UGT1A1, UGT1A8, UGT1A10, UGT1A3, UGT1A7, UGT1A4, CYP2E1, SULT2A1, HSD11B1, CBR1, CBR3, CYP2D6, CYP2A13, CYP2A7, CYP2A6, GSTT2B, SULT1A1, SULT1A2, SULT1A4, SULT1A3, CYP4A22, CYP4A11, CYP4F12, ACP3, ACP5, ACP2, ACP4, ACP1, PXYLP1, ALPL, ACP6, ALPP, ALPG, ALPI

Subsystem: Xenobiotics metabolism